Reactions with no subsystem in Burkholderia pseudomallei (strain 1710b) (part 8 of 8)
Subsystem of Path2Models BMID000000141029, a genome-scale metabolic model of Burkholderia pseudomallei (strain 1710b). It holds 972 reactions and 880 genes.

- polypeptide <-> 2 polypeptide in the intracellular. MNXR19827_i (EC 3.4.11.-, 3.4.11.2, 3.4.21.-), encoded by MetaCyc_GBYB_3028_MONOMER or MetaCyc_GBYB_3622_MONOMER or MetaCyc_GBYB_6370_MONOMER or MetaCyc_GBYB_1013_MONOMER or MetaCyc_GBYB_2563_MONOMER.
- (3E)-5-oxopent-3-ene-1,2,5-tricarboxylate <-> (3E)-5-oxopent-3-ene-1,2,5-tricarboxylate in the intracellular. MNXR6708_i (EC 5.3.3.10), encoded by MetaCyc_GBYB_6066_MONOMER.